# Phospholipid Biosynthesis CL(14:0/18:1(9Z)/19:0cycw7/14:0) (SMP0633803)

Organism: Acetomicrobium hydrogeniformans
Category: Metabolite Pathway / Metabolic
Propagated by homology from SMP0001065

## Summary
Phospholipids are membrane components in E. coli. The major phospholipids of E. coli are phosphatidylethanolamine, phosphatidylglycerol, and cardiolipin. All phospholipids contain sn-glycerol-3-phosphate esterified with fatty acids at the sn-1 and sn-2 positions. The reaction starts from a glycerone phosphate (dihydroxyacetone phosphate) produced in glycolysis. The glycerone phosphate is transformed into an sn-glycerol 3-phosphate (glycerol 3 phosphate) by NADPH-driven glycerol-3-phosphate dehydrogenase. sn-Glycerol 3-phosphate is transformed to a 1-acyl-sn-glycerol 3-phosphate (lysophosphatidic acid). This can be achieved by an sn-glycerol-3-phosphate acyltransferase that interacts either with a long-chain acyl-CoA or with an acyl-[acp]. The 1-acyl-sn-glycerol 3-phosphate is transformed into a 1,2-diacyl-sn-glycerol 3-phosphate (phosphatidic acid) through a 1-acylglycerol-3-phosphate O-acyltransferase. This compound is then converted into a CPD-diacylglycerol through a CTP phosphatidate cytididyltransferase. CPD-diacylglycerol can be transformed either into an L-1-phosphatidylserine or an L-1-phosphatidylglycerol-phosphate through a phosphatidylserine synthase or a phosphatidylglycerophosphate synthase, respectively. The L-1-phosphatidylserine transforms into L-1-phosphatidylethanolamine through a phosphatidylserine decarboxylase. On the other hand, L-1-phosphatidylglycerol-phosphate gets transformed into an L-1-phosphatidyl-glycerol through a phosphatidylglycerophosphatase. These 2 products combine to produce a cardiolipin and an ethanolamine. The L-1 phosphatidyl-glycerol can also interact with cardiolipin synthase resulting in a glycerol and a cardiolipin.

## Reactions among these elements
1. PA(14:0/18:1(9Z)) + Hydrogen Ion + Cytidine triphosphate => Pyrophosphate + CDP-DG(14:0/18:1(9Z)); catalysed by Phosphatidate cytidylyltransferase
2. PG(19:0cycw7/14:0) + PG(14:0/18:1(9Z)) => Glycerol + CL(14:0/18:1(9Z)/19:0cycw7/14:0); catalysed by cardiolipin synthase

## Proteins
Glycerol-3-phosphate dehydrogenase [NAD(P)+]; Phosphatidate cytidylyltransferase; Cardiolipin synthase; Uncharacterized protein; CDP-diacylglycerol--glycerol-3-phosphate 3-phosphatidyltransferase; RNA polymerase sigma factor; Phosphatidylglycerophosphatase A; Pyruvate dehydrogenase

## Genes in the diagram
gpsA, arcA, HMPREF1705_03505, HMPREF1705_03381, cls, HMPREF1705_03817, pgsA, GX397_04270, HMPREF1705_04224

## Metabolites
acyl-[acp] ; a holo-[acyl-carrier protein]; Carbon dioxide; CDP-DG(14:0/18:1(9Z)); CDP-DG(19:0cycw7/14:0); CL(14:0/18:1(9Z)/19:0cycw7/14:0); Coenzyme A; Cytidine monophosphate; Cytidine triphosphate; Dihydroxyacetone phosphate; Ethanolamine; Glycerol; Glycerol 3-phosphate; Hydrogen Ion; L-Serine; LysoPA(14:0/0:0); NADP; NADPH; Oleoyl-CoA; PA(14:0/18:1(9Z)); PE(14:0/18:1(9Z)); PG(14:0/18:1(9Z)); PG(19:0cycw7/14:0); PGP(19:0cycw7/14:0); Phosphate; PS(14:0/18:1(9Z)); Pyrophosphate; Tetradecanoyl-CoA ; Water